One subsystem of Path2Models BMID000000141297, a genome-scale metabolic model of Escherichia coli O26:H11 (strain 11368 / EHEC): 12 reactions and 27 genes.
The model assigns no subsystems; reactions are grouped by the KEGG pathway of their KEGG reaction, so a group may be only a fragment of its pathway. Arrows are two-way because the pipeline did not curate directions.

reaction | equation | compartment | EC | gene rule | PMID
ATP:(R)-glycerate 3-phosphotransferase | H(+) + 3-phospho-D-glycerate + ADP <=> D-glycerate + ATP | intracellular | 2.7.1.31 | ECO26_0547 or ECO26_4227 or MetaCyc_GCY7_559_MONOMER or MetaCyc_GCY7_4362_MONOMER | -
ATP:glycerone phosphotransferase | H(+) + ADP + glycerone phosphate <=> ATP + glycerone | intracellular | 2.7.1.29 | ECO26_1712 or ECO26_1713 or MetaCyc_GCY7_1758_MONOMER or MetaCyc_GCY7_1759_MONOMER or MetaCyc_GCY7_1760_MONOMER | -
glycerol:NAD+ 2-oxidoreductase | H(+) + NADH(2-) + glycerone <=> NAD(+) + alditol | intracellular | 1.1.1.1, 1.1.1.14, 1.1.1.287, 1.1.1.6, 1.1.99.22 | ECO26_5062 or MetaCyc_GCY7_5232_MONOMER | -
ATP:glycerol 3-phosphotransferase | H(+) + sn-glycerol 3-phosphate(2-) + ADP <=> ATP + alditol | intracellular | 2.7.1.30 | ECO26_4659 or MetaCyc_GCY7_4807_MONOMER | -
glycerol:NADP+ 2-oxidoreductase (glycerone-forming) | H(+) + glycerone + NADPH <=> NADP(+) + alditol | intracellular | 1.1.1.-, 1.1.1.156 | ECO26_5062 | -
sn-glycerol-3-phosphate phosphohydrolase | H2O + sn-glycerol 3-phosphate(2-) <=> alditol + phosphate | intracellular | 3.1.3.21 | ECO26_4659 | -
Digalactosyl-diacylglycerol galactohydrolase | 3-[alpha-D-galactosyl-(1->6)-beta-D-galactosyl]-1,2-diacyl-sn-glycerol + H2O <=> D-galactopyranose + 1,2-diacyl-3-beta-D-galactosyl-sn-glycerol | intracellular | 3.2.1.22 | ECO26_5231 | -
acyl-CoA:1-acyl-sn-glycerol-3-phosphate 2-O-acyltransferase | a 1,2-diacylglycerol-3-phosphate + CoA <=> 1-acyl-sn-glycerol 3-phosphate + acyl-CoA | intracellular | 2.3.1.51 | ECO26_4122 or MetaCyc_GCY7_4252_MONOMER | -
acyl-CoA:sn-glycerol-3-phosphate 1-O-acyltransferase | CoA + 1-acyl-sn-glycerol 3-phosphate <=> acyl-CoA + sn-glycerol 3-phosphate(2-) | intracellular | 2.3.1.15 | ECO26_1423 or ECO26_4161 or ECO26_5157 or MetaCyc_GCY7_1465_MONOMER or MetaCyc_GCY7_4293_MONOMER or MetaCyc_GCY7_5342_MONOMER | -
Phosphatidylglycerol:membrane-derived-oligosaccharide-D-glucose glycerophosphotransferase | Diglucosyl-diacylglycerol + sn-glycerol 3-phosphate(2-) <=> Glycerophosphoglycoglycerolipid + 1,2-diacyl-sn-glycerol | intracellular | 2.7.8.20 | ECO26_5566 | -
ATP:1,2-diacylglycerol 3-phosphotransferase | H(+) + a 1,2-diacylglycerol-3-phosphate + ADP <=> ATP + 1,2-diacyl-sn-glycerol | intracellular | 2.7.1.107 | ECO26_1275 or ECO26_5158 or MetaCyc_GCY7_1314_MONOMER or MetaCyc_GCY7_5343_MONOMER | -
1,2-diacyl-sn-glycerol 3-phosphate phosphohydrolase | 1,2-diacyl-sn-glycerol + phosphate <=> a 1,2-diacylglycerol-3-phosphate + H2O | intracellular | 3.1.3.4, 3.1.3.81 | ECO26_1275 or ECO26_5158 | -

Subsystem: Glycerolipid metabolism